Pathway: Taurine and hypotaurine metabolism - Campylobacter jejuni subsp. jejuni MTVDSCj20
KEGG pathway cjv00430
Organism: Campylobacter jejuni subsp. jejuni MTVDSCj20 (Prokaryotes > Bacteria > Campylobacterota > Campylobacter)
Derived from the reference map by orthology, which does not show that the pathway is active here.
Class: Metabolism > Metabolism of other amino acids

Phosphate acetyltransferase-acetate kinase pathway, acetyl-CoA => acetate (module M00579, complete in this genome):
(1) Acetyl-CoA <=> Acetyl phosphate. Acetyl-CoA + Orthophosphate <=> CoA + Acetyl phosphate (R00230, EC 2.3.1.8). Catalysed by phosphate acetyltransferase: pta (MTVDSCj20_0711).
(2) Acetyl phosphate <=> Acetate. ATP + Acetate <=> ADP + Acetyl phosphate (R00315, EC 2.7.2.1). Catalysed by acetate kinase: ackA (MTVDSCj20_0712).

Further reactions:
  Taurine => 5-L-Glutamyl-taurine. (5-L-Glutamyl)-peptide + Taurine <=> Peptide + 5-L-Glutamyl-taurine (R01687, EC 2.3.2.2). Catalysed by gamma-glutamyltranspeptidase / glutathione hydrolase: ggt (MTVDSCj20_0038).

Modules complete in this genome:
  Phosphate acetyltransferase-acetate kinase pathway, acetyl-CoA => acetate (M00579)
